Metabolic pathways - Tundrisphaera lichenicola
KEGG pathway tlq01100
Organism: Tundrisphaera lichenicola (Prokaryotes > Bacteria > Planctomycetota > Tundrisphaera)
The steps and any description are KEGG's general ones. This genome's genes are matched to them by orthology.
Only part of this genome's gene assignments is listed here.
Class: Pathway map

[Reactions]
  S-Adenosyl-L-homocysteine <=> L-Homocysteine. S-Adenosyl-L-homocysteine + H2O <=> Adenosine + L-Homocysteine (R00192, EC 3.13.2.1). Catalysed by adenosylhomocysteinase: ahcY (P12x_000941).
  Sulfate <=> Adenylyl sulfate. ATP + Sulfate <=> Diphosphate + Adenylyl sulfate (R00529, EC 2.7.7.4). Catalysed by sulfate adenylyltransferase subunit 2: cysD (P12x_001637).
